# Phenylalanine, tyrosine and tryptophan biosynthesis - Cronobacter sakazakii ATCC 29544
KEGG pathway csj00400
Organism: Cronobacter sakazakii ATCC 29544 (Prokaryotes > Bacteria > Enterobacteria > Cronobacter)
Projected from a reference pathway through KEGG orthologs, so not all of it need apply to this organism.
Class: Metabolism > Amino acid metabolism

## Shikimate pathway, phosphoenolpyruvate + erythrose-4P => chorismate (module M00022, complete in this genome)
1) Phosphoenolpyruvate + D-Erythrose 4-phosphate => 2-Dehydro-3-deoxy-D-arabino-heptonate 7-phosphate. Phosphoenolpyruvate + D-Erythrose 4-phosphate + H2O <=> 2-Dehydro-3-deoxy-D-arabino-heptonate 7-phosphate + Orthophosphate (R01826, EC 2.5.1.54). Catalysed by 3-deoxy-7-phosphoheptulonate synthase: CSK29544_03395, CSK29544_01870, CSK29544_03893.
2) 2-Dehydro-3-deoxy-D-arabino-heptonate 7-phosphate => 3-Dehydroquinate. 2-Dehydro-3-deoxy-D-arabino-heptonate 7-phosphate <=> 3-Dehydroquinate + Orthophosphate (R03083, EC 4.2.3.4). Catalysed by 3-dehydroquinate synthase: CSK29544_01239.
3) 3-Dehydroquinate <=> 3-Dehydroshikimate. 3-Dehydroquinate <=> 3-Dehydroshikimate + H2O (R03084, EC 4.2.1.10). Catalysed by 3-dehydroquinate dehydratase II: CSK29544_00620.
4) 3-Dehydroshikimate <=> Shikimate. Shikimate + NADP+ <=> 3-Dehydroshikimate + NADPH + H+ (R02413, EC 1.1.1.25). Catalysed by shikimate dehydrogenase: CSK29544_01329.
5) Shikimate => Shikimate 3-phosphate. ATP + Shikimate <=> ADP + Shikimate 3-phosphate (R02412, EC 2.7.1.71). Catalysed by shikimate kinase: CSK29544_04188, CSK29544_01238.
6) Shikimate 3-phosphate <=> 5-O-(1-Carboxyvinyl)-3-phosphoshikimate. Phosphoenolpyruvate + Shikimate 3-phosphate <=> Orthophosphate + 5-O-(1-Carboxyvinyl)-3-phosphoshikimate (R03460, EC 2.5.1.19). Catalysed by 3-phosphoshikimate 1-carboxyvinyltransferase: CSK29544_03743.
7) 5-O-(1-Carboxyvinyl)-3-phosphoshikimate => Chorismate. 5-O-(1-Carboxyvinyl)-3-phosphoshikimate <=> Chorismate + Orthophosphate (R01714, EC 4.2.3.5). Catalysed by chorismate synthase: CSK29544_02195.

## Tryptophan biosynthesis, chorismate => tryptophan (module M00023, complete in this genome)
1) Chorismate => Anthranilate. Chorismate + Ammonia <=> Anthranilate + Pyruvate + H2O (R00985, EC 4.1.3.27). Catalysed by anthranilate synthase component I: CSK29544_02861; anthranilate synthase/phosphoribosyltransferase: CSK29544_02860. Alternatively: Chorismate + L-Glutamine <=> Anthranilate + Pyruvate + L-Glutamate (R00986, EC 4.1.3.27). Catalysed by anthranilate synthase component I: CSK29544_02861; anthranilate synthase/phosphoribosyltransferase: CSK29544_02860.
2) Anthranilate <=> N-(5-Phospho-D-ribosyl)anthranilate. N-(5-Phospho-D-ribosyl)anthranilate + Diphosphate <=> Anthranilate + 5-Phospho-alpha-D-ribose 1-diphosphate (R01073, EC 2.4.2.18). Catalysed by anthranilate synthase/phosphoribosyltransferase: CSK29544_02860.
3) N-(5-Phospho-D-ribosyl)anthranilate <=> 1-(2-Carboxyphenylamino)-1-deoxy-D-ribulose 5-phosphate (R03509, EC 5.3.1.24). Catalysed by indole-3-glycerol phosphate synthase / phosphoribosylanthranilate isomerase: CSK29544_02859.
4) 1-(2-Carboxyphenylamino)-1-deoxy-D-ribulose 5-phosphate <=> Indoleglycerol phosphate. 1-(2-Carboxyphenylamino)-1-deoxy-D-ribulose 5-phosphate <=> Indoleglycerol phosphate + CO2 + H2O (R03508, EC 4.1.1.48). Catalysed by indole-3-glycerol phosphate synthase / phosphoribosylanthranilate isomerase: CSK29544_02859.
5) Indoleglycerol phosphate <=> L-Tryptophan. L-Serine + Indoleglycerol phosphate <=> L-Tryptophan + D-Glyceraldehyde 3-phosphate + H2O (R02722, EC 4.2.1.20). Catalysed by tryptophan synthase alpha chain: CSK29544_02857; tryptophan synthase beta chain: CSK29544_02858.

## Phenylalanine biosynthesis, chorismate => phenylpyruvate => phenylalanine (module M00024, complete in this genome)
1) Chorismate <=> Prephenate (R01715, EC 5.4.99.5). Catalysed by chorismate mutase / prephenate dehydratase: CSK29544_01873; chorismate mutase / prephenate dehydrogenase: CSK29544_01871.
2) Prephenate => Phenylpyruvate. Prephenate <=> Phenylpyruvate + H2O + CO2 (R01373, EC 4.2.1.51). Catalysed by chorismate mutase / prephenate dehydratase: CSK29544_01873.
3) Phenylpyruvate <=> L-Phenylalanine. L-Phenylalanine + 2-Oxoglutarate <=> Phenylpyruvate + L-Glutamate (R00694, EC 2.6.1.1, 2.6.1.57, 2.6.1.9). Catalysed by aspartate aminotransferase: CSK29544_03722; histidinol-phosphate aminotransferase: CSK29544_02515; aromatic-amino-acid transaminase: CSK29544_01381.

## Tyrosine biosynthesis, chorismate => HPP => tyrosine (module M00025, complete in this genome)
1) Chorismate <=> Prephenate. Reaction R01715 (CSK29544_01873, CSK29544_01871), as in step 1 of module M00024.
2) Prephenate <=> 3-(4-Hydroxyphenyl)pyruvate. Prephenate + NAD+ <=> 3-(4-Hydroxyphenyl)pyruvate + CO2 + NADH + H+ (R01728, EC 1.3.1.12). Catalysed by chorismate mutase / prephenate dehydrogenase: CSK29544_01871.
3) 3-(4-Hydroxyphenyl)pyruvate <=> L-Tyrosine. L-Tyrosine + 2-Oxoglutarate <=> 3-(4-Hydroxyphenyl)pyruvate + L-Glutamate (R00734, EC 2.6.1.1, 2.6.1.57, 2.6.1.9). Catalysed by aspartate aminotransferase: CSK29544_03722; histidinol-phosphate aminotransferase: CSK29544_02515; aromatic-amino-acid transaminase: CSK29544_01381.

## Further reactions
* Prephenate => L-Arogenate. Oxaloacetate + L-Arogenate <=> L-Aspartate + Prephenate (R01731, EC 2.6.1.57). Catalysed by aromatic-amino-acid transaminase: CSK29544_01381.
* L-Arogenate => L-Phenylalanine. L-Arogenate <=> L-Phenylalanine + H2O + CO2 (R00691, EC 4.2.1.51). Catalysed by chorismate mutase / prephenate dehydratase: CSK29544_01873.
* Indoleglycerol phosphate <=> Indole. Indoleglycerol phosphate <=> Indole + D-Glyceraldehyde 3-phosphate (R02340, EC 4.2.1.20). Catalysed by tryptophan synthase alpha chain: CSK29544_02857; tryptophan synthase beta chain: CSK29544_02858.
* Indole => L-Tryptophan. L-Serine + Indole <=> L-Tryptophan + H2O (R00674, EC 4.2.1.20). Catalysed by tryptophan synthase alpha chain: CSK29544_02857; tryptophan synthase beta chain: CSK29544_02858.

## Modules complete in this genome
* Shikimate pathway, phosphoenolpyruvate + erythrose-4P => chorismate (M00022)
* Tryptophan biosynthesis, chorismate => tryptophan (M00023)
* Phenylalanine biosynthesis, chorismate => phenylpyruvate => phenylalanine (M00024)
* Tyrosine biosynthesis, chorismate => HPP => tyrosine (M00025)
